One subsystem of 1316254.3 (emmamglass/PATHGENN), a genome-scale metabolic model of Veillonella parvula HSIVP1: 7 reactions and 8 genes.
The model file names no subsystems; reactions are grouped by the subsystem or pathway that their identifiers have in BiGG, VMH, KEGG or MetaCyc, so a group may be only a fragment of its pathway.
Identifiers like cno:NT01CX_1239 are KEGG genes, often of other species, which seem to stand in for this genome's matching genes.

reaction | equation | compartment | EC | gene rule | PMID
Glycerol:Nad+ 2-Oxidoreductase | Glycerol + NAD <-> Glycerone + NADH + H+ | cytosol | 1.1.1.6 | cno:NT01CX_1239 | -
D-Glyceraldehyde:Nad+ Oxidoreductase | H2O + NAD + D-Glyceraldehyde -> NADH + 2 H+ + Glycerate | cytosol | 1.2.1.3 | vpr:Vpar_1382 | -
ATP:glycerol 3-phosphotransferase | ATP + Glycerol <-> ADP + H+ + Glycerol-3-phosphate | cytosol | 2.7.1.30 | - | -
Phosphatidylglycerol:Membrane-Derived-Oligosaccharide-D-Glucose Glycerophosphotransferase | Phosphatidylglycerol + Diglucosyl-diacylglycerol <-> Glycerophosphoglycoglycerolipid + 1,2-Diacyl-sn-glycerol | cytosol | 2.7.8.20 | sri:SELR_26530 or vdn:NCTC11831_00018 | -
ATP:1,2-diacylglycerol 3-phosphotransferase | ATP + 1,2-Diacyl-sn-glycerol <-> ADP + H+ + 1,2-diacyl-sn-glycerol 3-phosphate | cytosol | 2.7.1.107 | apr:Apre_0330 or vdn:NCTC11831_01838 | -
UDPglucose:1,2-diacylglycerol 3-D-glucosyltransferase | UDP-glucose + 1,2-Diacyl-sn-glycerol <-> Glcbeta1->3acyl2Gro + UDP | cytosol | 2.4.1.157, 2.4.1.336 | bact:AB656_04325 or vpr:Vpar_1358 | -
Diglucosyl diacylglycerol synthase | UDP-glucose + Glcbeta1->3acyl2Gro <-> Diglucosyl-diacylglycerol + UDP | cytosol | 2.4.1.-, 2.4.1.315 | vpr:Vpar_1358 | -

Genes: sri:SELR_26530, vdn:NCTC11831_00018, cno:NT01CX_1239, vpr:Vpar_1382, apr:Apre_0330, vdn:NCTC11831_01838, bact:AB656_04325, vpr:Vpar_1358

Subsystem: Glycerolipid metabolism